Leaf427 (apachecolab/GEM-Generation-Pipeline): Glycine, serine, alanine, and threonine metabolism
Organism: an organism or community that the file does not name
13 reactions and 16 genes.

1. L-allo-threonine dehydrogenase (ATHRDHr), EC 1.1.1.381
   L-Allo-threonine + NADP+ <=> L-2-Amino-3-oxobutanoate + H+ + NADPH  (cytosol)
   Genes: WP_056694305.1
   Rhea 30055, 30056; KEGG R10851; MetaNetX MNXR96121

2. Choline dehydrogenase  FAD dependent (CHOLD2), EC 1.1.99.1
   Choline + FAD => Betaine aldehyde + FADH2  (cytosol)
   Genes: WP_056693044.1
   MetaNetX MNXR153198

3. Pyruvate dehydrogenase (dihydrolipoamide dehydrogenase) reversible (PDHcr), EC 1.8.1.4
   Dihydrolipoamide + NAD+ => H+ + Lipoamide + NADH  (cytosol)
   Genes: WP_056691386.1 or WP_056692466.1
   Rhea 33059, 33060; KEGG R01698; MetaNetX MNXR100066

4. Phosphoglycerate dehydrogenase (PGCD), EC 1.1.1.95
   3-Phospho-D-glycerate + NAD+ => 3-Phosphohydroxypyruvate + H+ + NADH  (cytosol)
   Genes: WP_056688993.1 or WP_056696947.1
   Rhea 12641, 12642; KEGG R01513; MetaNetX MNXR102527

5. Phosphoserine transaminase (PSERT), EC 2.6.1.52
   3-Phosphohydroxypyruvate + L-Glutamate => 2-Oxoglutarate + O-Phospho-L-serine  (cytosol)
   Genes: WP_056696945.1
   Rhea 14329, 14330; MetaNetX MNXR191167

6. Phosphoserine phosphatase (L-serine) (PSP_L), EC 3.1.3.3
   H_2O + O-Phospho-L-serine => Phosphate + L-Serine  (cytosol)
   Genes: WP_056698414.1 or WP_082537505.1 or WP_164470465.1
   Rhea 21208, 21209; MetaNetX MNXR191173

7. Glycine hydroxymethyltransferase, reversible (GHMT2r), EC 2.1.2.1
   L-Serine + 5,6,7,8-Tetrahydrofolate <=> Glycine + H_2O + 5,10-Methylenetetrahydrofolate  (cytosol)
   Genes: WP_056690473.1 or WP_056700145.1
   Rhea 15481, 15482; KEGG R00945; MetaNetX MNXR188117

8. Aminoacetone:oxygen oxidoreductase(deaminating)(flavin-containing) (AACTOOR), EC 1.4.3.21, 1.4.3.4, 1.4.3.6
   Aminoacetone + H_2O + O_2 => Hydrogen peroxide + Methylglyoxal + Ammonium  (cytosol)
   Rhea 28186, 28187; KEGG R02529; MetaNetX MNXR95149

9. Tetrahydrofolate aminomethyltransferase (THFAT), EC 2.1.2.10
   H_2O + 5,10-Methenyltetrahydrofolate => 5-Formyltetrahydrofolate + H+  (cytosol)
   Genes: WP_056690473.1
   Rhea 34767, 34768; KEGG R02300; MetaNetX MNXR153595

10. Aminomethyltransferase (FOMETRi), EC 2.1.2.10
   5-Formyltetrahydrofolate + H+ => H_2O + 5,10-Methenyltetrahydrofolate  (cytosol)
   Genes: WP_056687820.1
   Rhea 34767, 34768; KEGG R02300; MetaNetX MNXR153595

11. Threonine synthase (THRS), EC 4.2.3.1
   H_2O + O-Phospho-L-homoserine => Phosphate + L-Threonine  (cytosol)
   Genes: WP_056699776.1
   Rhea 10840, 10841; KEGG R01466; MetaNetX MNXR104846

12. L-threonine deaminase (THRD_L), EC 4.3.1.19
   L-Threonine => 2-Oxobutanoate + Ammonium  (cytosol)
   Genes: WP_056692042.1 or WP_056695195.1
   Rhea 22108, 22109; KEGG R00996; MetaNetX MNXR104714

13. 2-Oxobutanoate dehydrogenase, cytosolic (OBDHc)
   2-Oxobutanoate + CoA + NAD+ => CO_2 + NADH + Propanoyl-CoA  (cytosol)
   Genes: WP_056692466.1
   Rhea 33223, 33224; MetaNetX MNXR188557

Genes: WP_056694305.1, WP_056693044.1, WP_056687820.1, WP_056690473.1, WP_056700145.1, WP_056692466.1, WP_056691386.1, WP_056688993.1, WP_056696947.1, WP_056696945.1, WP_056698414.1, WP_082537505.1, WP_164470465.1, WP_056692042.1, WP_056695195.1, WP_056699776.1